Formaldehyde assimilation: Ribulose monophosphate pathway in Staphylococcus aureus subsp. aureus MRSA252
Subsystem of Staphylococcus aureus subsp. aureus MRSA252 SEED model (ModelSEED/ProjectNotebooks), a genome-scale metabolic model of Staphylococcus aureus subsp. aureus MRSA252. It holds 8 reactions and 7 genes.

1. D-Glucose-6-phosphate ketol-isomerase, EC 5.3.1.9
   D-glucose-6-phosphate ⇌ D-fructose-6-phosphate  (cytosol)
   Genes: peg.865

2. L-Glutamine:D-fructose-6-phosphate aminotransferase (hexose, EC 2.6.1.16
   L-Glutamine + D-fructose-6-phosphate ⇌ L-Glutamate + D-Glucosamine phosphate  (cytosol)
   Genes: peg.2117

3. D-Glucosamine-6-phosphate ketol-isomerase(deaminating), EC 3.5.99.6
   H2O + D-Glucosamine phosphate → NH3 + D-fructose-6-phosphate  (cytosol)
   Genes: peg.545

4. beta-D-Glucose 6-phosphate ketol-isomerase, EC 5.3.1.9
   beta-D-Glucose 6-phosphate ⇌ D-fructose-6-phosphate  (cytosol)
   Genes: peg.865

5. D-Glucose-6-phosphate:NADP+ 1-oxoreductase, EC 1.1.1.49
   NADP + D-glucose-6-phosphate ⇌ NADPH + H+ + 6-phospho-D-glucono-1-5-lactone  (cytosol)
   Genes: peg.1497

6. 6-Phospho-D-glucono-1,5-lactone lactonohydrolase, EC 3.1.1.31
   H2O + 6-phospho-D-glucono-1-5-lactone ⇌ H+ + 6-Phospho-D-gluconate  (cytosol)
   Genes: peg.1904

7. 6-Phospho-D-gluconate:NADP+ 2-oxidoreductase (decarboxylating), EC 1.1.1.44
   NADP + 6-Phospho-D-gluconate → NADPH + CO2 + D-Ribulose5-phosphate  (cytosol)
   Genes: peg.1503

8. D-Fructose-1,6-bisphosphate D-glyceraldehyde-3-phosphate-lyase, EC 4.1.2.13
   D-fructose-1,6-bisphosphate ⇌ Glycerone-phosphate + Glyceraldehyde3-phosphate  (cytosol)
   Genes: peg.2543